Cardiolipin Biosynthesis CL(i-13:0/21:0/a-21:0/i-24:0) (SMP0253100, PW254868)

Organism: Homo sapiens
Category: Metabolite Pathway / Metabolic

Summary
Cardiolipin (CL) is an important component of the inner mitochondrial membrane where it constitutes about 20% of the total lipid composition. It is essential for the optimal function of numerous enzymes that are involved in mitochondrial energy metabolism (Wikipedia). Cardiolipin biosynthesis occurs mainly in the mitochondria, but there also exists an alternative synthesis route for CDP-diacylglycerol that takes place in the endoplasmic reticulum. This second route may supplement this pathway. All membrane-localized enzymes are coloured dark green in the image. First, dihydroxyacetone phosphate (or glycerone phosphate) from glycolysis is used by the cytosolic enzyme glycerol-3-phosphate dehydrogenase [NAD(+)] to synthesize sn-glycerol 3-phosphate. Second, the mitochondrial outer membrane enzyme glycerol-3-phosphate acyltransferase esterifies an acyl-group to the sn-1 position of sn-glycerol 3-phosphate to form 1-acyl-sn-glycerol 3-phosphate (lysophosphatidic acid or LPA). Third, the enzyme 1-acyl-sn-glycerol-3-phosphate acyltransferase converts LPA into phosphatidic acid (PA or 1,2-diacyl-sn-glycerol 3-phosphate) by esterifying an acyl-group to the sn-2 position of the glycerol backbone. PA is then transferred to the inner mitochondrial membrane to continue cardiolipin synthesis. Fourth, magnesium-dependent phosphatidate cytidylyltransferase catalyzes the conversion of PA into CDP-diacylglycerol. Fifth, CDP-diacylglycerol--glycerol-3-phosphate 3-phosphatidyltransferase synthesizes phosphatidylglycerophosphate (PGP). Sixth, phosphatidylglycerophosphatase and protein-tyrosine phosphatase dephosphorylates PGP to form phosphatidylglycerol (PG). Last, cardiolipin synthase catalyzes the synthesis of cardiolipin by transferring a phosphatidyl group from a second CDP-diacylglycerol to PG. It requires a divalent metal cation cofactor.

Reactions among these elements
1. Dihydroxyacetone phosphate + NADH => Glycerol 3-phosphate + NAD; enzyme: Glycerol-3-phosphate dehydrogenase [NAD(+)], cytoplasmic (GPD1)
2. Isotridecanoyl-CoA + Glycerol 3-phosphate => Coenzyme A + LysoPA(i-13:0/0:0); enzyme: Glycerol-3-phosphate acyltransferase (GPAM)

Proteins
Glycerol-3-phosphate dehydrogenase [NAD(+)], cytoplasmic (GPD1, P21695); 1-Acyl-sn-glycerol-3-phosphate acyltransferase epsilon (AGPAT5, Q9NUQ2); Phosphatidate cytidylyltransferase 2 (CDS2, O95674); CDP-diacylglycerol--glycerol-3-phosphate 3-phosphatidyltransferase, mitochondrial (PGS1, Q32NB8); Phosphatidylglycerophosphatase and protein-tyrosine phosphatase 1 (PTPMT1, Q8WUK0); Cardiolipin synthase (CRLS1, Q9UJA2); Glycerol-3-phosphate acyltransferase

Genes in the diagram
GPAM

Metabolites
CDP-DG(a-21:0/i-24:0); Coenzyme A; Cytidine monophosphate; Cytidine triphosphate; Dihydroxyacetone phosphate; Glycerol 3-phosphate; Heneicosanoyl-CoA; Hydrogen Ion; Isotridecanoyl-CoA; LysoPA(i-13:0/0:0); NAD; NADH; PG(16:0/16:0); Phosphate; Pyrophosphate; Water

References
PMID 16678169, PMID 21173190, PMID 22409430, PMID 16460752, PMID 24549054, PMID 7772607, PMID 14702039, PMID 17974005